Halo-GEM_v1 (Halo-GEM): Histidine Metabolism
Organism: an organism that the file does not name
8 reactions and 8 genes.

- ATP + Alpha-D-Ribose 5-phosphate ⇌ AMP + H+ + 5-phospho-alpha-D-ribose 1-diphosphate in the cytosol. Phosphoribosylpyrophosphate synthetase (EC 2.7.6.1), encoded by TD01GL001184.
- ATP + 5-phospho-alpha-D-ribose 1-diphosphate → 1-(5-phospho-beta-D-ribosyl)-ATP + diphosphate in the cytosol. ATP phosphoribosyltransferase (EC 2.4.2.17), encoded by TD01GL002328.
- 1-(5-phospho-beta-D-ribosyl)-5-[(5-phosphoribosylamino)methylideneamino]imidazole-4-carboxamide ⇌ phosphoribulosylformimino-AICAR-phosphate in the cytosol. 1-(5-phosphoribosyl)-5-[(5-phosphoribosylamino)methylideneamino)imidazole-4-carboxamide isomerase (EC 5.3.1.16), encoded by TD01GL003187.
- L-glutamine + phosphoribulosylformimino-AICAR-phosphate → 5-amino-1-(5-phospho-D-ribosyl)imidazole-4-carboxamide + D-erythro-imidazole-glycerol-phosphate + L-glutamate + H+ in the cytosol. Imidazole-glycerol-3-phosphate synthase (EC 2.4.2.-, 4.1.3.-), encoded by TD01GL003186 and TD01GL003188.
- D-erythro-imidazole-glycerol-phosphate → imidazole acetol-phosphate + H2O in the cytosol. Imidazoleglycerol-phosphate dehydratase (EC 4.2.1.19), encoded by TD01GL003185.
- L-glutamate + imidazole acetol-phosphate → 2-oxoglutarate + L-Histidinol phosphate in the cytosol. Histidinol-phosphate transaminase (EC 2.6.1.9), encoded by TD01GL003196.
- L-Histidinol phosphate + H2O → histidinol + phosphate in the cytosol. Histidinol-phosphatase (EC 3.1.3.15), encoded by TD01GL003185.
- histidinol + 2 NAD+ + H2O → L-histidine + 2 NADH + 3 H+ in the cytosol. Histidinol dehydrogenase (EC 1.1.1.23), encoded by TD01GL002327.

Genes: TD01GL002328, TD01GL002327, TD01GL003185, TD01GL001184, TD01GL003187, TD01GL003196, TD01GL003186, TD01GL003188